One subsystem of AGORA2 Escherichia coli KTE102, a genome-scale metabolic model of Escherichia coli KTE102, version 2.01: 15 reactions and 21 genes.

1. 4-amino-5-hydroxymethyl-2-methylpyrimidine synthetase
   5-amino-1-(5-phospho-D-ribosyl)imidazole + H2O => 4-Amino-5-hydroxymethyl-2-methylpyrimidine + glycolaldehyde + 0.5 O2 + phosphate  (cytosol)
   Genes: A1WO_RS18280

2. hydroxymethylpyrimidine kinase (ATP), EC 2.7.1.49
   4-Amino-5-hydroxymethyl-2-methylpyrimidine + ATP => 4-Amino-2-methyl-5-phosphomethylpyrimidine + ADP + H+  (cytosol)
   Genes: A1WO_RS05685

3. phosphomethylpyrimidine kinase, EC 2.7.4.7
   4-Amino-2-methyl-5-phosphomethylpyrimidine + ATP => 2-Methyl-4-amino-5-hydroxymethylpyrimidine diphosphate + ADP  (cytosol)
   Genes: 1182701.3.3639_18.peg

4. thiamine-phosphate diphosphorylase, EC 2.5.1.3
   2-Methyl-4-amino-5-hydroxymethylpyrimidine diphosphate + 4-Methyl-5-(2-phosphoethyl)-thiazole + H+ => Diphosphate + Thiamin monophosphate  (cytosol)
   Genes: A1WO_RS18285

5. Thiamin Phosphatase, EC 3.1.3.1, 3.1.3.100, 3.1.3.2
   H2O + Thiamin monophosphate => phosphate + Thiamin  (cytosol)

6. thiamine kinase, EC 2.7.1.89
   ATP + Thiamin => ADP + H+ + Thiamin monophosphate  (cytosol)
   Genes: WP_001116551.1 or A1WO_RS10795

7. thiamine-phosphate kinase, EC 2.7.4.16
   ATP + Thiamin monophosphate => ADP + Thiamine diphosphate  (cytosol)
   Genes: WP_000742109.1 or A1WO_RS14290

8. Thiamine-phosphate diphosphorylase
   2-Methyl-4-amino-5-hydroxymethylpyrimidine diphosphate + 4-Methyl-5-[2-(phosphonooxy)ethyl]-1,3-thiazole-2-carboxylate + 2 H+ <=> CO2 + Diphosphate + Thiamin monophosphate  (cytosol)
   Genes: 1182701.3.931_5.peg

9. thiaminase, EC 3.5.99.2
   H2O + Thiamin => 4-Amino-5-hydroxymethyl-2-methylpyrimidine + 4-Methyl-5-(2-hydroxyethyl)-thiazole + H+  (cytosol)
   Genes: WP_016244398.1 or A1WO_RS12865

10. hydroxyethylthiazole kinase, EC 2.7.1.50
   4-Methyl-5-(2-hydroxyethyl)-thiazole + ATP => 4-Methyl-5-(2-phosphoethyl)-thiazole + ADP + H+  (cytosol)
   Genes: A1WO_RS05680 or WP_001195563.1

11. 4-amino-2-methyl-5-phosphomethylpyrimidine synthetase
   5-amino-1-(5-phospho-D-ribosyl)imidazole + H2O + NAD+ => 4-Amino-2-methyl-5-phosphomethylpyrimidine + 2 Formate + 3 H+ + NADH  (cytosol)

12. 4-amino-2-methyl-5-phosphomethylpyrimidine synthetase
   5-amino-1-(5-phospho-D-ribosyl)imidazole + S-Adenosyl-L-methionine => 4-Amino-2-methyl-5-phosphomethylpyrimidine + carbon monoxide + 5-Deoxyadenosine + Formate + 2 H+ + L-methionine  (cytosol)
   Genes: 1182701.3.932_16.peg

13. tRNA uracil 4-sulfurtransferase
   Adenylyl-[ThiS protein] + S-sulfanylcysteine-[IscS protein] + NADPH <=> AMP + HS-[IscS protein] + NADP+ + Thiocarboxy-[ThiS protein]  (cytosol)
   Genes: 1182701.3.1811_21.peg

14. Thiazole synthase
   1-deoxy-D-xylulose 5-phosphate + Iminoglycine + Thiocarboxy-[ThiS protein] <=> 2-[(2R,5Z)-2-Carboxy-4-methylthiazol-5(2H)-ylidene]ethyl phosphate + 2 H2O + H+ + [ThiS protein]  (cytosol)
   Genes: 1182701.3.928.peg

15. thiazole phosphate synthesis
   ATP + L-cysteine + 1-deoxy-D-xylulose 5-phosphate + L-tyrosine => 4-Hydroxy-benzyl alcohol + 4-Methyl-5-(2-phosphoethyl)-thiazole + L-alanine + AMP + CO2 + H2O + H+ + Diphosphate  (cytosol)
   Genes: A1WO_RS18300 and WP_000144563.1 and (WP_001166232.1 or A1WO_RS18295) and unknown gene and A1WO_RS18290 and unknown gene

Subsystem: Thiamine metabolism